Biosynthesis of steroids in an organism or community that the file does not name
Subsystem of 5GB1_base_fermentation (xinlia/BuildGEM), a genome-scale metabolic model of an organism or community that the file does not name. It holds 4 reactions and 5 genes.
The model file names no subsystems; reactions are grouped by the subsystem or pathway that their identifiers have in BiGG, VMH, KEGG or MetaCyc, so a group may be only a fragment of its pathway.

reaction | equation | compartment | EC | gene rule | PMID
1-deoxy-d-xylulose-5-phosphate synthase | D-glyceraldehyde 3-phosphate + H+ + pyruvate -> CO2 + 1-deoxy-D-xylulose 5-phosphate | cytoplasm | 2.2.1.7 | METBU_RS0106515 or METBU_RS0122430 | -
1-deoxy-d-xylulose 5-phosphate reductoisomerase | 1-deoxy-D-xylulose 5-phosphate + H+ + NADPH -> 2-C-methyl-D-erythritol-4-phosphate + NADP+ | cytoplasm | 1.1.1.267 | METBU_RS0109720 | -
4-diphosphocytidyl-2-C-methyl-d-erythritol kinase | 4-(cytidine 5'-diphospho)-2-C-methyl-D-erythritol + ATP -> 2-phospho-4-(cytidine 5'-diphospho)-2-C-methyl-D-erythritol + ADP + H+ | cytoplasm | 2.7.1.148 | METBU_RS0111565 | -
4-hydroxy-3-methylbut-2-en-1-yl diphosphate synthase | 2-C-methyl-D-erythritol-2,4-cyclodiphosphate + 2 a reduced ferredoxin -> 2 an oxidized ferredoxin + 1-hydroxy-2-methyl-2-(E)-butenyl 4-diphosphate + H2O + 3 H+ | cytoplasm | 1.17.4.3 | METBU_RS0108840 | -

Genes: METBU_RS0106515, METBU_RS0122430, METBU_RS0109720, METBU_RS0111565, METBU_RS0108840